One subsystem of Recon3D (draeger-lab/ModelPolisher), a genome-scale metabolic model of Homo sapiens: 40 reactions and 24 genes.

1. Acetylornithine Deacetylase, EC 3.5.1.16
   H2O + N(2)-Acetyl-L-Ornithine → Acetate + Ornithine  (cytosol)
   Genes: ACY1
   Evidence: PMID 2006156

2. Aspartoacylase, EC 3.5.1.15
   H2O + N-Acetyl-L-Asparagine ⇌ Acetate + L-Asparagine  (cytosol)
   Genes: ACY3
   Evidence: PMID 10837925, 8252036

3. Glycine Amidinotransferase, Cytosolic, EC 2.1.4.1
   Glycine + L-Arginine ⇌ Ornithine + Guanidinoacetic Acid  (cytosol)
   Genes: GATM
   Evidence: PMID 8547310

4. Guanidinoacetate N-Methyltransferase, Cytosolic, EC 2.1.1.2
   S-Adenosyl-L-Methionine + Guanidinoacetic Acid ⇌ H+ + S-Adenosyl-L-Homocysteine + Creatine  (cytosol)
   Genes: GAMT or GAMT
   Evidence: PMID 2001229

5. ATP Creatine Kinase, Cytosolic, EC 2.7.3.2
   ATP + Creatine → H+ + ADP + Phosphocreatine  (cytosol)
   Genes: CKB or CKM
   Evidence: PMID 2883200, 3034271
   Note: kegg C02305 MJC SAB c

6. Creatinine Synthase
   Phosphocreatine → Orthophosphate + Creatinine  (cytosol)

7. Creatine Transport To/from Mitochondria via Diffusion
   Creatine [cytosol] → Creatine [mitochondrion]
   Evidence: PMID 14977199, 3896131

8. ATP Creatine Kinase, EC 2.7.3.2
   ATP + Creatine → H+ + ADP + Phosphocreatine  (mitochondrion)
   Genes: CKMT1B or CKMT2 or CKMT1A
   Evidence: PMID 1917943, 2914937
   Note: kegg C02305 MJC

9. Phosphocreatine Transport To/from Mitochondria via Diffusion
   Phosphocreatine [mitochondrion] → Phosphocreatine [cytosol]
   Evidence: PMID 14977199, 3896131

10. Ornithine Decarboxylase, EC 4.1.1.17
   H+ + Ornithine → CO2 + Putrescine  (cytosol)
   Genes: ODC1
   Evidence: PMID 2317811
   Note: JLR- added proton to balance

11. Spermidine Synthase, EC 2.5.1.16
   S-Adenosylmethioninamine + Putrescine → H+ + 5-Methylthioadenosine + Spermidine  (cytosol)
   Genes: SRM
   Evidence: PMID 2069720, 8343131

12. Spermine Synthase, EC 2.5.1.22
   S-Adenosylmethioninamine + Spermidine → H+ + Spermine + 5-Methylthioadenosine  (cytosol)
   Genes: SMS or SRM
   Evidence: PMID 7546290

13. Diamine N-Acetyltransferase, EC 2.3.1.57
   Acetyl Coenzyme A + Spermidine ⇌ H+ + CoA + N(1)-Acetylspermidine  (cytosol)
   Evidence: PMID 10978316
   Note: IT - fixed proton

14. RE1235C
   Acetyl Coenzyme A + Spermidine ⇌ H+ + CoA + N(8)-Acetylspermidine  (cytosol)
   Note: IT - fixed proton

15. Deoxyhypusine Synthase, EC 2.5.1.46
   NAD+ + Spermidine ⇌ H+ + NADH + Dehydrospermidine  (cytosol)
   Evidence: PMID 9188485

16. Deoxyhypusine Synthase, EC 2.5.1.46
   Dehydrospermidine ⇌ Trimethylenediaminium + 1-Pyrroline  (cytosol)
   Evidence: PMID 9188485

17. RE0691, EC 2.6.1.82
   4-Aminobutanal ⇌ H2O + 1-Pyrroline  (cytosol)
   Evidence: PMID 10047787, 7040832

18. Arginase, Mitochondrial, EC 3.5.3.1
   H2O + L-Arginine → Urea + Ornithine  (mitochondrion)
   Genes: ARG2
   Evidence: PMID 9144563

19. Ornithine Carbamoyltransferase, Irreversible, EC 2.1.3.3
   Ornithine + Carbamoyl Phosphate → H+ + Orthophosphate + L-Citrulline  (mitochondrion)
   Genes: OTC
   Evidence: PMID 12538786, 6372096

20. Ornithine Transaminase Reversible, Mitochondrial, EC 2.6.1.13
   2-Oxoglutarate + Ornithine ⇌ L-Glutamate + L-Glutamate 5-Semialdehyde  (mitochondrion)
   Genes: OAT
   Evidence: PMID 9514741
   Note: kh 1/7/03 SAB m

21. L-Glutamate 5-Semialdehyde:NAD+ Oxidoreductase, EC 1.5.1.12
   H2O + NAD+ + L-Glutamate 5-Semialdehyde ⇌ 2 H+ + NADH + L-Glutamate  (mitochondrion)
   Genes: ALDH4A1
   Evidence: PMID 1286669, 2211729

22. N-Acteylglutamate Synthase, Mitochondrial, EC 2.3.1.1
   L-Glutamate + Acetyl Coenzyme A → H+ + CoA + N-Acetyl-L-Glutamate  (mitochondrion)
   Genes: NAGS
   Evidence: PMID 12459178

23. Glutamate 5-Kinase, Mitochondrial, EC 2.7.2.11
   L-Glutamate + ATP → ADP + L-Glutamate 5-Phosphate  (mitochondrion)
   Genes: ALDH18A1
   Evidence: PMID 10037775

24. Glutamate-5-Semialdehyde Dehydrogenase, Mitochondrial, EC 1.2.1.41
   H+ + NADPH + L-Glutamate 5-Phosphate → NADP+ + Orthophosphate + L-Glutamate 5-Semialdehyde  (mitochondrion)
   Genes: ALDH18A1
   Evidence: PMID 10037775
   Note: SAB m TDV: name change from G5SDm

25. Urea Transport via Diffusion
   Urea [cytosol] ⇌ Urea [mitochondrion]
   Genes: AQP9
   Evidence: PMID 12096044, 16126913, 9733774

26. Sarcosine Dehydrogenase, Mitochondrial, EC 1.5.99.2
   FAD + Sarcosine + 5,6,7,8-Tetrahydrofolate → FADH2 + Glycine + 5,10-Methylenetetrahydrofolate  (mitochondrion)
   Genes: SARDH
   Evidence: PMID 10444331
   Note: SAB EC # is questionable overall reaction is questionable

27. Carbon-Dioxide:Ammonia Ligase (ADP-Forming, Carbamate-Phosphorylating), EC 6.3.4.16
   H2O + CO2 + 2 ATP + Ammonium → 3 H+ + 2 ADP + Orthophosphate + Carbamoyl Phosphate  (mitochondrion)
   Genes: CPS1
   Evidence: PMID 15897806, 175068, 2893372, 3886433, 4347313, 7248316

28. L-Glutamine:Pyruvate Aminotransferase, EC 2.6.1.15
   Pyruvate + L-Glutamine → L-Alanine + 2-Oxoglutaramate  (cytosol)
   Evidence: PMID 12850267, 1296212, 3003500, 4762917, 4797019, 4822504, 5059882

29. 2-Oxoglutaramate Amidohydrolase, EC 3.5.1.3
   H2O + 2-Oxoglutaramate → Ammonium + 2-Oxoglutarate  (cytosol)
   Genes: NIT2
   Evidence: PMID 3003502, 319948, 4436326, 5114531, 894284

30. Alanine Transaminase, EC 2.6.1.2
   2-Oxoglutarate + (S)-2-Aminobutanoate ⇌ 2-Oxobutanoate + L-Glutamate  (cytosol)
   Evidence: PMID 6820415

31. L-Glutamine:Pyruvate Aminotransferase, EC 2.6.1.15
   Pyruvate + L-Glutamine → L-Alanine + 2-Oxoglutaramate  (mitochondrion)
   Evidence: PMID 12850267, 1296212, 3003500, 4762917, 4797019, 4822504, 5059882

32. 2-Oxoglutaramate Amidohydrolase, EC 3.5.1.3
   H2O + 2-Oxoglutaramate → 2-Oxoglutarate + Ammonium  (mitochondrion)
   Genes: NIT2
   Evidence: PMID 3003502, 319948, 4436326, 5114531, 894284

33. RE0688, EC 1.4.3.6
   H2O + Oxygen + Spermine → Ammonium + Hydrogen Peroxide + Spermine Monoaldehyde  (extracellular space)
   Genes: AOC1
   Evidence: PMID 10047787, 7040832

34. RE0827, EC 1.4.3.6
   H2O + Oxygen + Spermine Monoaldehyde → Ammonium + Hydrogen Peroxide + Spermine Dialdehyde  (extracellular space)
   Genes: AOC1
   Evidence: PMID 10047787, 7040832

35. RE0689, EC 1.4.3.6
   H2O + Oxygen + Spermidine → Ammonium + Hydrogen Peroxide + Spermidine Monoaldehyde 2  (extracellular space)
   Genes: AOC1
   Evidence: PMID 10047787, 7040832

36. RE0690, EC 1.4.3.6
   H2O + Oxygen + Spermidine Monoaldehyde 2 → Ammonium + Hydrogen Peroxide + Spermidine Dialdehyde  (extracellular space)
   Genes: AOC1
   Evidence: PMID 10047787, 7040832

37. RE0828, EC 1.4.3.6
   H2O + Oxygen + Spermidine → Ammonium + Hydrogen Peroxide + Spermidine Monoaldehyde 1  (extracellular space)
   Genes: AOC1
   Evidence: PMID 10047787, 7040832

38. RE3367, EC 1.4.3.6
   H2O + Oxygen + Spermidine Monoaldehyde 1 → Ammonium + Hydrogen Peroxide + Spermidine Dialdehyde  (extracellular space)
   Genes: AOC1
   Evidence: PMID 10047787, 7040832

39. Arginase, EC 3.5.3.1
   H2O + L-Arginine → Ornithine + Urea  (cytosol)
   Genes: ARG1 or ARG2
   Evidence: PMID 1008818

40. L-Glutamate 5-Semialdehyde Dehydratase (Spontaneous), EC 2.4.1.38
   L-Glutamate 5-Semialdehyde → H2O + H+ + 1-Pyrroline-5-Carboxylate  (cytosol)
   Evidence: PMID 10037775
   Note: Needed in L-proline biosynthesis

Genes: NAGS, ACY1, ARG2, CKMT1B, CKMT2, CKMT1A, CKB, CKM, ALDH18A1, GAMT, GATM, OTC, OAT, SARDH, SMS, SRM, AQP9, CPS1, ALDH4A1, NIT2, AOC1, ACY3, ARG1, ODC1

Subsystem: Urea cycle